Cardiolipin Biosynthesis CL(a-13:0/16:0/21:0/i-22:0) (SMP0684896)

Organism: Rattus norvegicus
Category: Metabolite Pathway / Metabolic
Propagated by homology from SMP0234733

Summary
Cardiolipin (CL) is an important component of the inner mitochondrial membrane where it constitutes about 20% of the total lipid composition. It is essential for the optimal function of numerous enzymes that are involved in mitochondrial energy metabolism (Wikipedia). Cardiolipin biosynthesis occurs mainly in the mitochondria, but there also exists an alternative synthesis route for CDP-diacylglycerol that takes place in the endoplasmic reticulum. This second route may supplement this pathway. All membrane-localized enzymes are coloured dark green in the image. First, dihydroxyacetone phosphate (or glycerone phosphate) from glycolysis is used by the cytosolic enzyme glycerol-3-phosphate dehydrogenase [NAD(+)] to synthesize sn-glycerol 3-phosphate. Second, the mitochondrial outer membrane enzyme glycerol-3-phosphate acyltransferase esterifies an acyl-group to the sn-1 position of sn-glycerol 3-phosphate to form 1-acyl-sn-glycerol 3-phosphate (lysophosphatidic acid or LPA). Third, the enzyme 1-acyl-sn-glycerol-3-phosphate acyltransferase converts LPA into phosphatidic acid (PA or 1,2-diacyl-sn-glycerol 3-phosphate) by esterifying an acyl-group to the sn-2 position of the glycerol backbone. PA is then transferred to the inner mitochondrial membrane to continue cardiolipin synthesis. Fourth, magnesium-dependent phosphatidate cytidylyltransferase catalyzes the conversion of PA into CDP-diacylglycerol. Fifth, CDP-diacylglycerol--glycerol-3-phosphate 3-phosphatidyltransferase synthesizes phosphatidylglycerophosphate (PGP). Sixth, phosphatidylglycerophosphatase and protein-tyrosine phosphatase dephosphorylates PGP to form phosphatidylglycerol (PG). Last, cardiolipin synthase catalyzes the synthesis of cardiolipin by transferring a phosphatidyl group from a second CDP-diacylglycerol to PG. It requires a divalent metal cation cofactor.

References
PMID 15057822, PMID 22673903, PMID 15489334, PMID 15632090